Lactobacillus rhamnosus strain Lrh46 (Tjmoutinho/Lactobacillus): Retinol metabolism
Organism: Lacticaseibacillus rhamnosus
4 reactions and 3 genes.
The model file names no subsystems; reactions are grouped by the subsystem or pathway that their identifiers have in BiGG, VMH, KEGG or MetaCyc, so a group may be only a fragment of its pathway.

1. Palmitoyl-CoA:retinol O-acyltransferase (rxn01701_c), EC 2.3.1.76
   Palmitoyl-CoA + Retinol ⇌ CoA + Retinol palmitate  (cytosol)
   Genes: 47715_._281_._peg_._521

2. Acyl-CoA:retinol O-acyltransferase (rxn06160_c), EC 2.3.1.76
   Retinol + Acyl-CoA ⇌ CoA + H+ + Retinyl ester  (cytosol)
   Genes: 47715_._281_._peg_._521

3. Retinol:NAD+ oxidoreductase (rxn01530_c), EC 1.1.1.1, 1.1.1.105
   NAD + Retinol ⇌ NADH + H+ + Retinal  (cytosol)
   Genes: 47715_._281_._peg_._2328 or 47715_._281_._peg_._2508

4. Palmitoyl-CoA:retinol O-acyltransferase (rxn11892_c), EC 2.3.1.76
   Palmitoyl-CoA + 11-cis-Retinol ⇌ CoA + 11-cis-Retinyl palmitate  (cytosol)
   Genes: 47715_._281_._peg_._521